Phosphatidylcholine Biosynthesis PC(18:1(9Z)/20:1(11Z)) (SMP0063847, PW064855)

Organism: Arabidopsis thaliana
Category: Metabolite Pathway / Metabolic

Description
Phosphatidylcholines (PC) are a class of phospholipids that incorporate a phosphocholine headgroup into a diacylglycerol backbone. They are the most abundant phospholipid in eukaryotic cell membranes and has both structural and signalling roles. In eukaryotes, there exist two phosphatidylcholine biosynthesis pathways: the Kennedy pathway and the methylation pathway. The Kennedy pathway begins with the direct phosphorylation of free choline into phosphocholine followed by conversion into CDP-choline and subsequently phosphatidylcholine. It is the major synthesis route in animals. The methylation pathway involves the 3 successive methylations of phosphoethanolamine to form phosphocholine which is then funnelled into the Kennedy pathway to make phosphatidylcholine. In plants, phosphatidylcholine biosynthesis is implemented using a mix between the two pathways. An alternative of the methylation pathway uses phosphatidylethanolamine as a starting compound, but no enzyme has been found in Arabidopsis to catalyze the first methylation to form phosphatidyl-N-methylethanolamine. Many enzymes involved in this pathway are localized to the cell membrane but are not drawn as such for clarity. Instead, they are indicated with a dark green colour and appear to be free floating in the cytosol. The first reaction of the Kennedy pathway involves the membrane-localized enzyme choline/ethanolamine kinase catalyzing the conversion of choline into phosphocholine. Second, choline-phosphate cytidylyltransferase catalyzes the conversion of phosphocholine to CDP-choline. Last, choline/ethanolaminephosphotransferase, localized to the cell membrane, catalyzes phosphatidylcholine biosynthesis from CDP-choline. It requires either magnesium or manganese ions as cofactors. Note that phosphatidylcholine can be converted to either phosphocholine by a non-specific phospholipase or converted to choline by phospholipase D. Phosphocholine can also be converted to choline via phosphoethanolamine/phosphocholine phosphatase. The methylation pathway begins with serine decarboxylase catalyzing the biosynthesis of ethanolamine from serine. It requires pyridoxal 5'-phosphate as a cofactor. Next, choline/ethanolamine kinase, localized to the cell membrane, catalyzes the conversion of ethanolamine to phosphoethanolamine. Phosphoethanolamine N-methyltransferase (PEAMT), located in the cytosol, then catalyzes three sequential N-methylation steps to convert phosphoethanolamine to phosphocholine. PEAMT uses S-adenosyl-L-methionine as a methyl donor. Phosphocholine then enters the Kennedy pathway. Alternatively, in a subpathway parallel to the Kennedy pathway, phosphoethanolamine can be converted into phosphatidylethanolamine. Phosphatidylethanolamine is also synthesized from phosphatidylserine in the endoplasmic reticulum by phosphatidylserine decarboxylase. Note that phosphatidylethanolamine can be converted to either phosphoethanolamine by a non-specific phospholipase or converted to ethanolamine by phospholipase D. The two methylated intermediates N-methylethanolamine phosphate and N-dimethylethanolamine phosphate can also undergo reactions parallel to the Kennedy pathway to form the methylated intermediates of phosphatidylethanolamine (otherwise catalyzed by phosphatidyl-N-methylethanolamine N-methyltransferase, localized to the endoplasmic reticulum membrane, to form phosphatidylcholine).

Steps
1. Hydrogen Ion + L-Serine => Ethanolamine + Carbon dioxide; catalyst: serine decarboxylase (EMB1075); EC 4.1.1.-
2. Ethanolamine + Adenosine triphosphate => Adenosine diphosphate + Hydrogen Ion + O-Phosphoethanolamine; catalyst: choline/ethanolamine kinase (CK1); EC 2.7.1.82
3. O-Phosphoethanolamine + S-Adenosylmethionine => S-Adenosylhomocysteine + Hydrogen Ion + N-methylethanolamine phosphate; catalyst: phosphoethanolamine N-methyltransferase 1 (XPL1); EC 2.1.1.103
4. N-methylethanolamine phosphate + S-Adenosylmethionine => S-Adenosylhomocysteine + Hydrogen Ion + N-dimethylethanolamine phosphate; catalyst: phosphoethanolamine N-methyltransferase 1 (XPL1); EC 2.1.1.103
5. N-dimethylethanolamine phosphate + S-Adenosylmethionine => S-Adenosylhomocysteine + Hydrogen Ion + Phosphorylcholine; catalyst: phosphoethanolamine N-methyltransferase 1 (XPL1)
6. Water + Phosphorylcholine => Choline + Pyrophosphate; catalyst: phosphoethanolamine/phosphocholine phosphatase (PEPC1); EC 3.1.3.75
7. Choline + Adenosine triphosphate => Adenosine diphosphate + Phosphorylcholine; catalyst: choline/ethanolamine kinase (CK1)
8. Cytidine triphosphate + Phosphorylcholine => CDP-Choline + Pyrophosphate; catalyst: choline-phosphate cytidylyltransferase 1 (CCT1); EC 2.7.7.15
9. Cytidine triphosphate + Hydrogen Ion + N-dimethylethanolamine phosphate => CDP-N-dimethylethanolamine + Pyrophosphate; catalyst: choline-phosphate cytidylyltransferase 1 (CCT1); EC 2.7.7.-
10. Cytidine triphosphate + Hydrogen Ion + N-methylethanolamine phosphate => CDP-N-methylethanolamine + Pyrophosphate; catalyst: choline-phosphate cytidylyltransferase 1 (CCT1); EC 2.7.7.57
11. Cytidine triphosphate + O-Phosphoethanolamine => CDP-Ethanolamine + Pyrophosphate; catalyst: ethanolamine-phosphate cytidylyltransferase (PECT1); EC 2.7.7.14
12. PS(18:1(9Z)/20:1(11Z)) => PE(18:1(9Z)/20:1(11Z)) + Carbon dioxide; catalyst: phosphatidylserine decarboxylase proenzyme 3 (PSD3)
13. Transport: PE(18:1(9Z)/20:1(11Z)) [Endoplasmic Reticulum] => PE(18:1(9Z)/20:1(11Z)) [Cytoplasm]
14. Water + PE(18:1(9Z)/20:1(11Z)) => DG(18:1(9Z)/20:1(11Z)/0:0) + O-Phosphoethanolamine; catalyst: non-specific phospholipase C4 (NPC4)
15. CDP-Ethanolamine + DG(18:1(9Z)/20:1(11Z)/0:0) => Cytidine monophosphate + PE(18:1(9Z)/20:1(11Z)); catalyst: choline/ethanolaminephosphotransferase 1 (AAPT1)
16. Water + PE(18:1(9Z)/20:1(11Z)) => Ethanolamine + PA(18:1(9Z)/20:1(11Z)); catalyst: phospholipase D alpha (PLDALPHA1)
17. CDP-N-dimethylethanolamine + DG(18:1(9Z)/20:1(11Z)/0:0) => Cytidine monophosphate + PE-NMe2(18:1(9Z)/20:1(11Z)) + Hydrogen Ion; catalyst: choline/ethanolaminephosphotransferase 1 (AAPT1); EC 2.7.8.-
18. Transport: PE-NMe2(18:1(9Z)/20:1(11Z)) [Cytoplasm] => PE-NMe2(18:1(9Z)/20:1(11Z)) [Endoplasmic Reticulum]
19. PE-NMe2(18:1(9Z)/20:1(11Z)) + S-Adenosylmethionine => PC(18:1(9Z)/20:1(11Z)) + S-Adenosylhomocysteine; catalyst: phosphatidyl-N-methylethanolamine N-methyltransferase (PLMT)
20. Transport: PC(18:1(9Z)/20:1(11Z)) [Endoplasmic Reticulum] => PC(18:1(9Z)/20:1(11Z)) [Cytoplasm]
21. PC(18:1(9Z)/20:1(11Z)) + Water => Hydrogen Ion + Choline + PA(18:1(9Z)/20:1(11Z)); catalyst: phospholipase D alpha (PLDALPHA1)
22. PC(18:1(9Z)/20:1(11Z)) + Water => DG(18:1(9Z)/20:1(11Z)/0:0) + Phosphorylcholine; catalyst: non-specific phospholipase C4 (NPC4)
23. DG(18:1(9Z)/20:1(11Z)/0:0) + CDP-Choline => Cytidine monophosphate + PC(18:1(9Z)/20:1(11Z)) + Hydrogen Ion; catalyst: choline/ethanolaminephosphotransferase 1 (AAPT1); EC 2.7.8.2
24. CDP-N-methylethanolamine + DG(18:1(9Z)/20:1(11Z)/0:0) => Cytidine monophosphate + PE-NMe(18:1(9Z)/20:1(11Z)) + Hydrogen Ion; catalyst: choline/ethanolaminephosphotransferase 1 (AAPT1); EC 2.7.8.-
25. Transport: PE-NMe(18:1(9Z)/20:1(11Z)) [Cytoplasm] => PE-NMe(18:1(9Z)/20:1(11Z)) [Endoplasmic Reticulum]
26. PE-NMe(18:1(9Z)/20:1(11Z)) + S-Adenosylmethionine => S-Adenosylhomocysteine + PE-NMe2(18:1(9Z)/20:1(11Z)); catalyst: phosphatidyl-N-methylethanolamine N-methyltransferase (PLMT)

Proteins
choline-phosphate cytidylyltransferase 1 (CCT1, Q9ZV56); choline/ethanolamine kinase (CK1, Q9M9H6); serine decarboxylase (EMB1075, Q9MA74); phosphoethanolamine/phosphocholine phosphatase (PEPC1, Q9FZ62); phosphoethanolamine N-methyltransferase 1 (XPL1, Q9FR44); phospholipase D alpha (PLDALPHA1, Q38882); phosphatidyl-N-methylethanolamine N-methyltransferase (PLMT, Q9SAH5); phosphatidylserine decarboxylase proenzyme 3 (PSD3, A4GNA8); non-specific phospholipase C4 (NPC4, Q9SRQ7); choline/ethanolaminephosphotransferase 1 (AAPT1, O82567); ethanolamine-phosphate cytidylyltransferase (PECT1, Q9ZVI9)

Metabolites
Adenosine diphosphate; Adenosine triphosphate; CDP-Choline; CDP-Ethanolamine; CDP-N-dimethylethanolamine; CDP-N-methylethanolamine; Carbon dioxide; Choline; Cytidine monophosphate; Cytidine triphosphate; DG(18:1(9Z)/20:1(11Z)/0:0); Ethanolamine; Hydrogen Ion; L-Serine; N-dimethylethanolamine phosphate; N-methylethanolamine phosphate; O-Phosphoethanolamine; PA(18:1(9Z)/20:1(11Z)); PC(18:1(9Z)/20:1(11Z)); PE(18:1(9Z)/20:1(11Z)); PE-NMe(18:1(9Z)/20:1(11Z)); PE-NMe2(18:1(9Z)/20:1(11Z)); PS(18:1(9Z)/20:1(11Z)); Phosphorylcholine; Pyrophosphate; S-Adenosylhomocysteine; S-Adenosylmethionine; Water

References
PMID 25966764, PMID 22024570, PMID 22791820, PMID 17189343, PMID 22303259, PMID 15147879, PMID 11461929, PMID 23995083